EMBL GEMs Bifidobacterium gallicum DSM 20093 LMG 11596: Exchange and demand reactions
Organism: Bifidobacterium gallicum DSM 20093 LMG 11596
105 reactions.

Boundary reactions, extracellular space, both ways: (S)-Propane-1,2-diol; H2O; H+; 2-Phosphoglycolate; L-Leucine; L-alanine-D-glutamate-meso-2,6-diaminoheptanedioate; L-Alanine; Chloride; L-alanine-D-glutamate-meso-2,6-diaminoheptanedioate-D-alanine; Dextrin; Starch; L-Arabinose; L Arabinitol; 4-Aminobutanoate; Acetaldehyde; N-Acetylneuraminate; Phosphate; Riboflavin; Ammonium; Adenine; D-Alanyl-D-alanine; D-Alanine; L-Glutamine; Glycine; L-Serine; L-Arginine; Maltose; Maltotriose; N-Acetyl-D-glucosamine(anhydrous)N-Acetylmuramic acid; D Arabinose; Fe3+; Ornithine; L-Phenylalanine; Potassium; L-Proline; Beta-Alanine; Benzoate; Calcium; Cellulose (n=6 repeating units); Magnesium; Mn2+; Co2+; Zinc; Succinate; Oxalate; CO2; Coenzyme A; Cu2+; O2; L-Glutamate; Cytidine; Diacetyl; D-Serine; Ethanolamine; Ethanesulfonate; Fe2+; Enterochelin; Fe-enterobactin; Folate; D-Fructose; D-Glucuronate; Beta-1,3/1,4-glucan (Barley, n=6, Glc beta1->3,4 Glc); Beta-1,3/1,4-glucan (Barley, n=4, Glc beta1->3,4 Glc); D-Glyceraldehyde; Glycolate; Glycerol; Guanine; Hydrogen sulfide; L-Histidine; 4-Hydroxyphenylacetate; Hypoxanthine; L-Isoleucine; Myo-Inositol; Lactose; Laminaribiose; Two linked disacharide pentapeptide murein units (uncrosslinked, middle of chain); Two disacharide linked murein units, pentapeptide crosslinked tetrapeptide (A2pm->D-ala) (middle of chain); Two disacharide linked murein units, pentapeptide corsslinked tripeptide (A2pm->A2pm) (middle of chain); Three linked disacharide pentapeptide murein units (uncrosslinked, middle of chain); Three disacharide linked murein units (pentapeptide crosslinked tetrapeptide (A2pm->D-ala) tetrapeptide corsslinked tetrapeptide (A2pm->D-ala)) (middle of chain); Melibiose; L-Methionine; L methionine R oxide; Undecaprenyl-diphospho-N-acetylmuramoyl-(N-acetylglucosamine)-L-ala-D-glu-meso-2,6-diaminopimeloyl-D-ala-D-ala; Undecaprenyl diphosphate; Methanesulfonate; Nicotinate; Nitrite; Uridine; Undecaprenyl diphosphate galactose-rhamnose-mannose-abequose-acetyl; Putrescine; Pullulan (n=1200 repeat units, alpha-1,4 and alph-1,6 bounds); L-Tryptophan; L-Tyrosine; L-Valine; Raffinose; Salmochelin-S4-Fe-III; Salmochelin-S4; Sucrose; Thiamin; Thymidine; Uracil; Xylotriose; Xylobiose.

Boundary reactions, cytosol, leaves the system: 4-hydroxy-5-methyl-3(2H)-furanone.